A KEGG organism pathway
Organism: Agrobacterium tumefaciens S33 (Prokaryotes > Bacteria > Alphaproteobacteria > Agrobacterium) (part 1 of 8)
Projected from a reference pathway through KEGG orthologs, so not all of it need apply to this organism.

[Reaction sequence 1]
Step 1: Acetyl-[acyl-carrier protein] + Malonyl-[acyl-carrier protein] <=> Acetoacetyl-[acp]. Acetyl-[acyl-carrier protein] + Malonyl-[acyl-carrier protein] <=> Acetoacetyl-[acp] + CO2 + Acyl-carrier protein (R04355, EC 2.3.1.179, 2.3.1.41). Catalysed by 3-oxoacyl-[acyl-carrier-protein] synthase I: AWN88_20355; 3-oxoacyl-[acyl-carrier-protein] synthase II: AWN88_13000, AWN88_13005, AWN88_25065.
Step 2: Acetoacetyl-[acp] <=> (3R)-3-Hydroxybutanoyl-[acyl-carrier protein]. (3R)-3-Hydroxybutanoyl-[acyl-carrier protein] + NADP+ <=> Acetoacetyl-[acp] + NADPH + H+ (R04533, EC 1.1.1.100). Catalysed by 3-oxoacyl-[acyl-carrier protein] reductase: AWN88_02745, AWN88_06875, AWN88_07420, AWN88_17555, AWN88_17595, AWN88_24570, AWN88_25055.
Step 3: (3R)-3-Hydroxybutanoyl-[acyl-carrier protein] <=> But-2-enoyl-[acyl-carrier protein]. (3R)-3-Hydroxybutanoyl-[acyl-carrier protein] <=> But-2-enoyl-[acyl-carrier protein] + H2O (R04428, EC 4.2.1.59). Catalysed by 3-hydroxyacyl-[acyl-carrier protein] dehydratase / trans-2-decenoyl-[acyl-carrier protein] isomerase: AWN88_20360; 3-hydroxyacyl-[acyl-carrier-protein] dehydratase: AWN88_02760, AWN88_12225, AWN88_13010.
Step 4: But-2-enoyl-[acyl-carrier protein] <=> Butyryl-[acp]. Butyryl-[acp] + NAD+ <=> But-2-enoyl-[acyl-carrier protein] + NADH + H+ (R04429, EC 1.3.1.9). Catalysed by enoyl-[acyl-carrier protein] reductase I: AWN88_20350, AWN88_23425. Alternatively: Butyryl-[acp] + NADP+ <=> But-2-enoyl-[acyl-carrier protein] + NADPH + H+ (R04430, EC 1.3.1.10). Catalysed by enoyl-[acyl-carrier protein] reductase I: AWN88_20350, AWN88_23425.
Step 5: Butyryl-[acp] + Malonyl-[acyl-carrier protein] <=> 3-Oxohexanoyl-[acp]. Butyryl-[acp] + Malonyl-[acyl-carrier protein] <=> 3-Oxohexanoyl-[acp] + CO2 + Acyl-carrier protein (R04952, EC 2.3.1.179, 2.3.1.41). Catalysed by 3-oxoacyl-[acyl-carrier-protein] synthase I: AWN88_20355; 3-oxoacyl-[acyl-carrier-protein] synthase II: AWN88_13000, AWN88_13005, AWN88_25065.
Step 6: 3-Oxohexanoyl-[acp] <=> (3R)-3-Hydroxyhexanoyl-[acyl-carrier protein]. (3R)-3-Hydroxyhexanoyl-[acyl-carrier protein] + NADP+ <=> 3-Oxohexanoyl-[acp] + NADPH + H+ (R04953, EC 1.1.1.100). Catalysed by 3-oxoacyl-[acyl-carrier protein] reductase: AWN88_02745, AWN88_06875, AWN88_07420, AWN88_17555, AWN88_17595, AWN88_24570, AWN88_25055.
Step 7: (3R)-3-Hydroxyhexanoyl-[acyl-carrier protein] <=> trans-Hex-2-enoyl-[acp]. (3R)-3-Hydroxyhexanoyl-[acyl-carrier protein] <=> trans-Hex-2-enoyl-[acp] + H2O (R04954, EC 4.2.1.59). Catalysed by 3-hydroxyacyl-[acyl-carrier protein] dehydratase / trans-2-decenoyl-[acyl-carrier protein] isomerase: AWN88_20360; 3-hydroxyacyl-[acyl-carrier-protein] dehydratase: AWN88_02760, AWN88_12225, AWN88_13010.
Step 8: trans-Hex-2-enoyl-[acp] <=> Hexanoyl-[acp]. Hexanoyl-[acp] + NAD+ <=> trans-Hex-2-enoyl-[acp] + NADH + H+ (R04955, EC 1.3.1.9). Catalysed by enoyl-[acyl-carrier protein] reductase I: AWN88_20350, AWN88_23425. Alternatively: Hexanoyl-[acp] + NADP+ <=> trans-Hex-2-enoyl-[acp] + NADPH + H+ (R04956, EC 1.3.1.10). Catalysed by enoyl-[acyl-carrier protein] reductase I: AWN88_20350, AWN88_23425.
Step 9: Hexanoyl-[acp] + Malonyl-[acyl-carrier protein] <=> 3-Oxooctanoyl-[acp]. Hexanoyl-[acp] + Malonyl-[acyl-carrier protein] <=> 3-Oxooctanoyl-[acp] + CO2 + Acyl-carrier protein (R04957, EC 2.3.1.179, 2.3.1.41). Catalysed by 3-oxoacyl-[acyl-carrier-protein] synthase I: AWN88_20355; 3-oxoacyl-[acyl-carrier-protein] synthase II: AWN88_13000, AWN88_13005, AWN88_25065.
Step 10: 3-Oxooctanoyl-[acp] <=> (3R)-3-Hydroxyoctanoyl-[acyl-carrier protein]. (3R)-3-Hydroxyoctanoyl-[acyl-carrier protein] + NADP+ <=> 3-Oxooctanoyl-[acp] + NADPH + H+ (R04536, EC 1.1.1.100). Catalysed by 3-oxoacyl-[acyl-carrier protein] reductase: AWN88_02745, AWN88_06875, AWN88_07420, AWN88_17555, AWN88_17595, AWN88_24570, AWN88_25055.
Step 11: (3R)-3-Hydroxyoctanoyl-[acyl-carrier protein] <=> trans-Oct-2-enoyl-[acp]. (3R)-3-Hydroxyoctanoyl-[acyl-carrier protein] <=> trans-Oct-2-enoyl-[acp] + H2O (R04537, EC 4.2.1.59). Catalysed by 3-hydroxyacyl-[acyl-carrier protein] dehydratase / trans-2-decenoyl-[acyl-carrier protein] isomerase: AWN88_20360; 3-hydroxyacyl-[acyl-carrier-protein] dehydratase: AWN88_02760, AWN88_12225, AWN88_13010.
Step 12: trans-Oct-2-enoyl-[acp] <=> Octanoyl-[acp]. Octanoyl-[acp] + NAD+ <=> trans-Oct-2-enoyl-[acp] + NADH + H+ (R04958, EC 1.3.1.9). Catalysed by enoyl-[acyl-carrier protein] reductase I: AWN88_20350, AWN88_23425. Alternatively: Octanoyl-[acp] + NADP+ <=> trans-Oct-2-enoyl-[acp] + NADPH + H+ (R04959, EC 1.3.1.10). Catalysed by enoyl-[acyl-carrier protein] reductase I: AWN88_20350, AWN88_23425.
Step 13: Octanoyl-[acp] + Malonyl-[acyl-carrier protein] <=> 3-Oxodecanoyl-[acp]. Octanoyl-[acp] + Malonyl-[acyl-carrier protein] <=> 3-Oxodecanoyl-[acp] + CO2 + Acyl-carrier protein (R04960, EC 2.3.1.179, 2.3.1.41). Catalysed by 3-oxoacyl-[acyl-carrier-protein] synthase I: AWN88_20355; 3-oxoacyl-[acyl-carrier-protein] synthase II: AWN88_13000, AWN88_13005, AWN88_25065.
Step 14: 3-Oxodecanoyl-[acp] <=> (3R)-3-Hydroxydecanoyl-[acyl-carrier protein]. (3R)-3-Hydroxydecanoyl-[acyl-carrier protein] + NADP+ <=> 3-Oxodecanoyl-[acp] + NADPH (R04534, EC 1.1.1.100). Catalysed by 3-oxoacyl-[acyl-carrier protein] reductase: AWN88_02745, AWN88_06875, AWN88_07420, AWN88_17555, AWN88_17595, AWN88_24570, AWN88_25055.
Step 15: (3R)-3-Hydroxydecanoyl-[acyl-carrier protein] <=> trans-Dec-2-enoyl-[acp]. (3R)-3-Hydroxydecanoyl-[acyl-carrier protein] <=> trans-Dec-2-enoyl-[acp] + H2O (R04535, EC 4.2.1.59). Catalysed by 3-hydroxyacyl-[acyl-carrier protein] dehydratase / trans-2-decenoyl-[acyl-carrier protein] isomerase: AWN88_20360; 3-hydroxyacyl-[acyl-carrier-protein] dehydratase: AWN88_02760, AWN88_12225, AWN88_13010.
Step 16: trans-Dec-2-enoyl-[acp] <=> Decanoyl-[acp]. Decanoyl-[acp] + NAD+ <=> trans-Dec-2-enoyl-[acp] + NADH + H+ (R04961, EC 1.3.1.9). Catalysed by enoyl-[acyl-carrier protein] reductase I: AWN88_20350, AWN88_23425. Alternatively: Decanoyl-[acp] + NADP+ <=> trans-Dec-2-enoyl-[acp] + NADPH + H+ (R04962, EC 1.3.1.10). Catalysed by enoyl-[acyl-carrier protein] reductase I: AWN88_20350, AWN88_23425.
Step 17: Decanoyl-[acp] + Malonyl-[acyl-carrier protein] <=> 3-Oxododecanoyl-[acp]. Decanoyl-[acp] + Malonyl-[acyl-carrier protein] <=> 3-Oxododecanoyl-[acp] + CO2 + Acyl-carrier protein (R04963, EC 2.3.1.179, 2.3.1.41). Catalysed by 3-oxoacyl-[acyl-carrier-protein] synthase I: AWN88_20355; 3-oxoacyl-[acyl-carrier-protein] synthase II: AWN88_13000, AWN88_13005, AWN88_25065.
Step 18: 3-Oxododecanoyl-[acp] <=> (3R)-3-Hydroxydodecanoyl-[acyl-carrier protein]. (3R)-3-Hydroxydodecanoyl-[acyl-carrier protein] + NADP+ <=> 3-Oxododecanoyl-[acp] + NADPH + H+ (R04964, EC 1.1.1.100). Catalysed by 3-oxoacyl-[acyl-carrier protein] reductase: AWN88_02745, AWN88_06875, AWN88_07420, AWN88_17555, AWN88_17595, AWN88_24570, AWN88_25055.
Step 19: (3R)-3-Hydroxydodecanoyl-[acyl-carrier protein] <=> trans-Dodec-2-enoyl-[acp]. (3R)-3-Hydroxydodecanoyl-[acyl-carrier protein] <=> trans-Dodec-2-enoyl-[acp] + H2O (R04965, EC 4.2.1.59). Catalysed by 3-hydroxyacyl-[acyl-carrier protein] dehydratase / trans-2-decenoyl-[acyl-carrier protein] isomerase: AWN88_20360; 3-hydroxyacyl-[acyl-carrier-protein] dehydratase: AWN88_02760, AWN88_12225, AWN88_13010.
Step 20: trans-Dodec-2-enoyl-[acp] <=> Dodecanoyl-[acyl-carrier protein]. Dodecanoyl-[acyl-carrier protein] + NAD+ <=> trans-Dodec-2-enoyl-[acp] + NADH + H+ (R04724, EC 1.3.1.9). Catalysed by enoyl-[acyl-carrier protein] reductase I: AWN88_20350, AWN88_23425. Alternatively: Dodecanoyl-[acyl-carrier protein] + NADP+ <=> trans-Dodec-2-enoyl-[acp] + NADPH + H+ (R04725, EC 1.3.1.10). Catalysed by enoyl-[acyl-carrier protein] reductase I: AWN88_20350, AWN88_23425.
Step 21: Dodecanoyl-[acyl-carrier protein] + Malonyl-[acyl-carrier protein] <=> 3-Oxotetradecanoyl-[acp]. Dodecanoyl-[acyl-carrier protein] + Malonyl-[acyl-carrier protein] <=> 3-Oxotetradecanoyl-[acp] + CO2 + Acyl-carrier protein (R04726, EC 2.3.1.179, 2.3.1.41). Catalysed by 3-oxoacyl-[acyl-carrier-protein] synthase I: AWN88_20355; 3-oxoacyl-[acyl-carrier-protein] synthase II: AWN88_13000, AWN88_13005, AWN88_25065.
Step 22: 3-Oxotetradecanoyl-[acp] <=> (3R)-3-Hydroxytetradecanoyl-[acyl-carrier protein]. (3R)-3-Hydroxytetradecanoyl-[acyl-carrier protein] + NADP+ <=> 3-Oxotetradecanoyl-[acp] + NADPH + H+ (R04566, EC 1.1.1.100). Catalysed by 3-oxoacyl-[acyl-carrier protein] reductase: AWN88_02745, AWN88_06875, AWN88_07420, AWN88_17555, AWN88_17595, AWN88_24570, AWN88_25055.
Step 23: (3R)-3-Hydroxytetradecanoyl-[acyl-carrier protein] <=> trans-Tetradec-2-enoyl-[acp]. (3R)-3-Hydroxytetradecanoyl-[acyl-carrier protein] <=> trans-Tetradec-2-enoyl-[acp] + H2O (R04568, EC 4.2.1.59). Catalysed by 3-hydroxyacyl-[acyl-carrier protein] dehydratase / trans-2-decenoyl-[acyl-carrier protein] isomerase: AWN88_20360; 3-hydroxyacyl-[acyl-carrier-protein] dehydratase: AWN88_02760, AWN88_12225, AWN88_13010.
Step 24: trans-Tetradec-2-enoyl-[acp] <=> Tetradecanoyl-[acp]. Tetradecanoyl-[acp] + NAD+ <=> trans-Tetradec-2-enoyl-[acp] + NADH + H+ (R04966, EC 1.3.1.9). Catalysed by enoyl-[acyl-carrier protein] reductase I: AWN88_20350, AWN88_23425. Alternatively: Tetradecanoyl-[acp] + NADP+ <=> trans-Tetradec-2-enoyl-[acp] + NADPH + H+ (R04967, EC 1.3.1.10). Catalysed by enoyl-[acyl-carrier protein] reductase I: AWN88_20350, AWN88_23425.
Step 25: Tetradecanoyl-[acp] + Malonyl-[acyl-carrier protein] <=> 3-Oxohexadecanoyl-[acp]. Tetradecanoyl-[acp] + Malonyl-[acyl-carrier protein] <=> 3-Oxohexadecanoyl-[acp] + CO2 + Acyl-carrier protein (R04968, EC 2.3.1.179, 2.3.1.41). Catalysed by 3-oxoacyl-[acyl-carrier-protein] synthase I: AWN88_20355; 3-oxoacyl-[acyl-carrier-protein] synthase II: AWN88_13000, AWN88_13005, AWN88_25065.
Step 26: 3-Oxohexadecanoyl-[acp] <=> (3R)-3-Hydroxypalmitoyl-[acyl-carrier protein]. (3R)-3-Hydroxypalmitoyl-[acyl-carrier protein] + NADP+ <=> 3-Oxohexadecanoyl-[acp] + NADPH + H+ (R04543, EC 1.1.1.100). Catalysed by 3-oxoacyl-[acyl-carrier protein] reductase: AWN88_02745, AWN88_06875, AWN88_07420, AWN88_17555, AWN88_17595, AWN88_24570, AWN88_25055.
Step 27: (3R)-3-Hydroxypalmitoyl-[acyl-carrier protein] <=> trans-Hexadec-2-enoyl-[acp]. (3R)-3-Hydroxypalmitoyl-[acyl-carrier protein] <=> trans-Hexadec-2-enoyl-[acp] + H2O (R04544, EC 4.2.1.59). Catalysed by 3-hydroxyacyl-[acyl-carrier protein] dehydratase / trans-2-decenoyl-[acyl-carrier protein] isomerase: AWN88_20360; 3-hydroxyacyl-[acyl-carrier-protein] dehydratase: AWN88_02760, AWN88_12225, AWN88_13010.
Step 28: trans-Hexadec-2-enoyl-[acp] <=> Hexadecanoyl-[acp]. Hexadecanoyl-[acp] + NAD+ <=> trans-Hexadec-2-enoyl-[acp] + NADH + H+ (R04969, EC 1.3.1.9). Catalysed by enoyl-[acyl-carrier protein] reductase I: AWN88_20350, AWN88_23425. Alternatively: Hexadecanoyl-[acp] + NADP+ <=> trans-Hexadec-2-enoyl-[acp] + NADPH + H+ (R04970, EC 1.3.1.10). Catalysed by enoyl-[acyl-carrier protein] reductase I: AWN88_20350, AWN88_23425.

[Reaction sequence 2]
Step 1: Acetyl-CoA + Oxaloacetate <=> Citrate. Citrate + CoA <=> Acetyl-CoA + H2O + Oxaloacetate (R00351, EC 2.3.3.1). Catalysed by citrate synthase: gltA (AWN88_12245).
Step 2: Citrate <=> Isocitrate. Citrate <=> cis-Aconitate + H2O (R01325, EC 4.2.1.3). Catalysed by aconitate hydratase: AWN88_18305; aconitate hydratase 2 / 2-methylisocitrate dehydratase: AWN88_11060. Then: Isocitrate <=> cis-Aconitate + H2O (R01900, EC 4.2.1.3). Catalysed by aconitate hydratase: AWN88_18305; aconitate hydratase 2 / 2-methylisocitrate dehydratase: AWN88_11060. Alternatively: Citrate <=> Isocitrate (R01324, EC 4.2.1.3). Catalysed by aconitate hydratase: AWN88_18305; aconitate hydratase 2 / 2-methylisocitrate dehydratase: AWN88_11060.
Step 3: Isocitrate <=> 2-Oxoglutarate. Isocitrate + NADP+ <=> Oxalosuccinate + NADPH + H+ (R01899, EC 1.1.1.42). Catalysed by isocitrate dehydrogenase: AWN88_14570. Then: Oxalosuccinate <=> 2-Oxoglutarate + CO2 (R00268, EC 1.1.1.42). Catalysed by isocitrate dehydrogenase: AWN88_14570. Alternatively: Isocitrate + NADP+ <=> 2-Oxoglutarate + CO2 + NADPH + H+ (R00267, EC 1.1.1.42). Catalysed by isocitrate dehydrogenase: AWN88_14570.
Step 4: 2-Oxoglutarate + Enzyme N6-(lipoyl)lysine => [Dihydrolipoyllysine-residue succinyltransferase] S-succinyldihydrolipoyllysine. 2-Oxoglutarate + Thiamin diphosphate <=> 3-Carboxy-1-hydroxypropyl-ThPP + CO2 (R00621, EC 1.2.4.2). Catalysed by 2-oxoglutarate dehydrogenase E1 component: sucA (AWN88_18060). Then: 3-Carboxy-1-hydroxypropyl-ThPP + Enzyme N6-(lipoyl)lysine <=> [Dihydrolipoyllysine-residue succinyltransferase] S-succinyldihydrolipoyllysine + Thiamin diphosphate (R03316, EC 1.2.4.2). Catalysed by 2-oxoglutarate dehydrogenase E1 component: sucA. Alternatively: 2-Oxoglutarate + Enzyme N6-(lipoyl)lysine <=> [Dihydrolipoyllysine-residue succinyltransferase] S-succinyldihydrolipoyllysine + CO2 (R01700, EC 1.2.4.2). Catalysed by 2-oxoglutarate dehydrogenase E1 component: sucA.
Step 5: [Dihydrolipoyllysine-residue succinyltransferase] S-succinyldihydrolipoyllysine => Succinyl-CoA + Enzyme N6-(dihydrolipoyl)lysine. Succinyl-CoA + Enzyme N6-(dihydrolipoyl)lysine <=> CoA + [Dihydrolipoyllysine-residue succinyltransferase] S-succinyldihydrolipoyllysine (R02570, EC 2.3.1.61). Catalysed by 2-oxoglutarate dehydrogenase E2 component (dihydrolipoamide succinyltransferase): AWN88_18055.
Step 6: Enzyme N6-(dihydrolipoyl)lysine <=> Enzyme N6-(lipoyl)lysine. Enzyme N6-(dihydrolipoyl)lysine + NAD+ <=> Enzyme N6-(lipoyl)lysine + NADH + H+ (R07618, EC 1.8.1.4). Catalysed by dihydrolipoyl dehydrogenase: AWN88_12320, AWN88_18040.
Step 7: Succinyl-CoA <=> Succinate. ATP + Succinate + CoA <=> ADP + Orthophosphate + Succinyl-CoA (R00405, EC 6.2.1.5). Catalysed by succinyl-CoA synthetase alpha subunit: AWN88_18065; succinyl-CoA synthetase beta subunit: sucC (AWN88_18070). Alternatively: Succinyl-CoA + Acetate <=> Acetyl-CoA + Succinate (R10343, EC 2.8.3.18). Catalysed by succinyl-CoA:acetate CoA-transferase: AWN88_21520.
Step 8: Succinate <=> Fumarate. Quinone + Succinate <=> Hydroquinone + Fumarate (R02164, EC 1.3.5.1). Catalysed by succinate dehydrogenase flavoprotein subunit: AWN88_18095; succinate dehydrogenase iron-sulfur subunit: AWN88_18090; succinate dehydrogenase cytochrome b subunit: AWN88_18105; succinate dehydrogenase membrane anchor subunit: AWN88_18100.
Step 9: Fumarate <=> (S)-Malate. (S)-Malate <=> Fumarate + H2O (R01082, EC 4.2.1.2). Catalysed by fumarate hydratase, class II: fumC (AWN88_13100).
Step 10: (S)-Malate <=> Oxaloacetate. (S)-Malate + NAD+ <=> Oxaloacetate + NADH + H+ (R00342, EC 1.1.1.37). Catalysed by malate dehydrogenase: AWN88_18075. Alternatively: (S)-Malate + Quinone <=> Oxaloacetate + Hydroquinone (R00361, EC 1.1.5.4). Catalysed by malate dehydrogenase (quinone): AWN88_23685.

[Reaction sequence 3]
Step 1: beta-D-Glucose 6-phosphate <=> D-Glucono-1,5-lactone 6-phosphate. beta-D-Glucose 6-phosphate + NADP+ <=> D-Glucono-1,5-lactone 6-phosphate + NADPH + H+ (R02736, EC 1.1.1.363, 1.1.1.49). Catalysed by glucose-6-phosphate 1-dehydrogenase: AWN88_22355. Alternatively: beta-D-Glucose 6-phosphate + NAD+ <=> D-Glucono-1,5-lactone 6-phosphate + NADH + H+ (R10907, EC 1.1.1.363). Catalysed by glucose-6-phosphate 1-dehydrogenase: AWN88_22355.
Step 2: D-Glucono-1,5-lactone 6-phosphate <=> 6-Phospho-D-gluconate. D-Glucono-1,5-lactone 6-phosphate + H2O <=> 6-Phospho-D-gluconate (R02035, EC 3.1.1.31). Catalysed by 6-phosphogluconolactonase: AWN88_22350.
Step 3: 6-Phospho-D-gluconate <=> D-Ribulose 5-phosphate. 6-Phospho-D-gluconate + NADP+ <=> D-Ribulose 5-phosphate + CO2 + NADPH + H+ (R01528, EC 1.1.1.44). Catalysed by 6-phosphogluconate dehydrogenase: AWN88_12435. Alternatively: 6-Phospho-D-gluconate + NAD+ <=> D-Ribulose 5-phosphate + CO2 + NADH + H+ (R10221, EC 1.1.1.343). Catalysed by 6-phosphogluconate dehydrogenase: AWN88_12435.
Step 4: D-Ribulose 5-phosphate <=> D-Xylulose 5-phosphate (R01529, EC 5.1.3.1). Catalysed by ribulose-phosphate 3-epimerase: AWN88_14420.
Step 5: From the product of step 3: D-Ribulose 5-phosphate <=> D-Ribose 5-phosphate. D-Ribose 5-phosphate <=> D-Ribulose 5-phosphate (R01056, EC 5.3.1.6). Catalysed by ribose 5-phosphate isomerase A: AWN88_13085.
Step 6: D-Ribose 5-phosphate + D-Xylulose 5-phosphate <=> Sedoheptulose 7-phosphate + D-Glyceraldehyde 3-phosphate. Sedoheptulose 7-phosphate + D-Glyceraldehyde 3-phosphate <=> D-Ribose 5-phosphate + D-Xylulose 5-phosphate (R01641, EC 2.2.1.1). Catalysed by transketolase: AWN88_02790, AWN88_02795, AWN88_08065.
Step 7: Sedoheptulose 7-phosphate + D-Glyceraldehyde 3-phosphate <=> D-Erythrose 4-phosphate + D-Fructose 6-phosphate (R08575, EC 2.2.1.2). Catalysed by transaldolase: AWN88_09990.
Step 8: D-Erythrose 4-phosphate + D-Xylulose 5-phosphate <=> D-Fructose 6-phosphate + D-Glyceraldehyde 3-phosphate. D-Fructose 6-phosphate + D-Glyceraldehyde 3-phosphate <=> D-Erythrose 4-phosphate + D-Xylulose 5-phosphate (R01067, EC 2.2.1.1). Catalysed by transketolase: AWN88_02790, AWN88_02795, AWN88_08065.
Step 9: D-Fructose 6-phosphate <=> alpha-D-Glucose 6-phosphate. alpha-D-Glucose 6-phosphate <=> D-Fructose 6-phosphate (R13199, EC 5.3.1.9). Catalysed by glucose-6-phosphate isomerase: AWN88_21565.
Step 10: alpha-D-Glucose 6-phosphate <=> beta-D-Glucose 6-phosphate (R02739, EC 5.3.1.9). Catalysed by glucose-6-phosphate isomerase: AWN88_21565.

[Reaction sequence 4]
Step 1: Pyruvate <=> (S)-2-Acetolactate. (S)-2-Acetolactate + CO2 <=> 2 Pyruvate (R00226, EC 2.2.1.6). Catalysed by acetolactate synthase I/II/III large subunit: AWN88_15215, AWN88_15610; acetolactate synthase I/III small subunit: AWN88_15210.
Step 2: (S)-2-Acetolactate <=> 3-Hydroxy-3-methyl-2-oxobutanoic acid (R05071, EC 1.1.1.86). Catalysed by ketol-acid reductoisomerase: AWN88_15135.
Step 3: 3-Hydroxy-3-methyl-2-oxobutanoic acid => (R)-2,3-Dihydroxy-3-methylbutanoate. (R)-2,3-Dihydroxy-3-methylbutanoate + NADP+ <=> 3-Hydroxy-3-methyl-2-oxobutanoic acid + NADPH + H+ (R04440, EC 1.1.1.86). Catalysed by ketol-acid reductoisomerase: AWN88_15135.
* Alternative to steps 2-3: (S)-2-Acetolactate => (R)-2,3-Dihydroxy-3-methylbutanoate. (R)-2,3-Dihydroxy-3-methylbutanoate + NADP+ <=> (S)-2-Acetolactate + NADPH + H+ (R04439, EC 1.1.1.86). Catalysed by ketol-acid reductoisomerase: AWN88_15135.
Step 4: (R)-2,3-Dihydroxy-3-methylbutanoate <=> 3-Methyl-2-oxobutanoic acid. (R)-2,3-Dihydroxy-3-methylbutanoate <=> 3-Methyl-2-oxobutanoic acid + H2O (R04441, EC 4.2.1.9). Catalysed by dihydroxy-acid dehydratase: AWN88_14740.
Step 5: 3-Methyl-2-oxobutanoic acid <=> L-Valine. L-Valine + 2-Oxoglutarate <=> 3-Methyl-2-oxobutanoic acid + L-Glutamate (R01214, EC 2.6.1.42). Catalysed by branched-chain amino acid aminotransferase: AWN88_00735, AWN88_23975.
Step 6: New starting compound: 2-Oxobutanoate <=> (S)-2-Aceto-2-hydroxybutanoate. Pyruvate + 2-Oxobutanoate <=> (S)-2-Aceto-2-hydroxybutanoate + CO2 (R08648, EC 2.2.1.6). Catalysed by acetolactate synthase I/II/III large subunit: AWN88_15215, AWN88_15610; acetolactate synthase I/III small subunit: AWN88_15210.
Step 7: (S)-2-Aceto-2-hydroxybutanoate <=> (R)-3-Hydroxy-3-methyl-2-oxopentanoate (R05069, EC 1.1.1.86). Catalysed by ketol-acid reductoisomerase: AWN88_15135.
Step 8: (R)-3-Hydroxy-3-methyl-2-oxopentanoate => (R)-2,3-Dihydroxy-3-methylpentanoate. (R)-2,3-Dihydroxy-3-methylpentanoate + NADP+ <=> (R)-3-Hydroxy-3-methyl-2-oxopentanoate + NADPH + H+ (R05068, EC 1.1.1.86). Catalysed by ketol-acid reductoisomerase: AWN88_15135.
Step 9: (R)-2,3-Dihydroxy-3-methylpentanoate <=> (S)-3-Methyl-2-oxopentanoic acid. (R)-2,3-Dihydroxy-3-methylpentanoate <=> (S)-3-Methyl-2-oxopentanoic acid + H2O (R05070, EC 4.2.1.9). Catalysed by dihydroxy-acid dehydratase: AWN88_14740.
Step 10: (S)-3-Methyl-2-oxopentanoic acid <=> L-Isoleucine. L-Isoleucine + 2-Oxoglutarate <=> (S)-3-Methyl-2-oxopentanoic acid + L-Glutamate (R02199, EC 2.6.1.42). Catalysed by branched-chain amino acid aminotransferase: AWN88_00735, AWN88_23975.

[Reaction sequence 5]
Step 1: 5-Phospho-alpha-D-ribose 1-diphosphate + L-Glutamine <=> 5-Phosphoribosylamine. 5-Phosphoribosylamine + Diphosphate + L-Glutamate <=> L-Glutamine + 5-Phospho-alpha-D-ribose 1-diphosphate + H2O (R01072, EC 2.4.2.14). Catalysed by amidophosphoribosyltransferase: AWN88_24960.
Step 2: 5-Phosphoribosylamine <=> 5'-Phosphoribosylglycinamide. ATP + 5-Phosphoribosylamine + Glycine <=> ADP + Orthophosphate + 5'-Phosphoribosylglycinamide (R04144, EC 6.3.4.13). Catalysed by phosphoribosylamine---glycine ligase: AWN88_22865.
Step 3: 5'-Phosphoribosylglycinamide <=> 5'-Phosphoribosyl-N-formylglycinamide. 10-Formyltetrahydrofolate + 5'-Phosphoribosylglycinamide <=> Tetrahydrofolate + 5'-Phosphoribosyl-N-formylglycinamide (R04325, EC 2.1.2.2). Catalysed by phosphoribosylglycinamide formyltransferase 1: AWN88_25275.
Step 4: 5'-Phosphoribosyl-N-formylglycinamide <=> 2-(Formamido)-N1-(5'-phosphoribosyl)acetamidine. ATP + 5'-Phosphoribosyl-N-formylglycinamide + L-Glutamine + H2O <=> ADP + Orthophosphate + 2-(Formamido)-N1-(5'-phosphoribosyl)acetamidine + L-Glutamate (R04463, EC 6.3.5.3). Catalysed by phosphoribosylformylglycinamidine synthase subunit PurS: AWN88_14445; phosphoribosylformylglycinamidine synthase subunit PurQ / glutaminase: AWN88_14450; phosphoribosylformylglycinamidine synthase subunit PurL: AWN88_14475.
Step 5: 2-(Formamido)-N1-(5'-phosphoribosyl)acetamidine <=> Aminoimidazole ribotide. ATP + 2-(Formamido)-N1-(5'-phosphoribosyl)acetamidine <=> ADP + Orthophosphate + Aminoimidazole ribotide (R04208, EC 6.3.3.1). Catalysed by phosphoribosylformylglycinamidine cyclo-ligase: AWN88_25280.
Step 6: Aminoimidazole ribotide <=> 5-Carboxyamino-1-(5-phospho-D-ribosyl)imidazole. ATP + Aminoimidazole ribotide + HCO3- <=> ADP + Orthophosphate + 5-Carboxyamino-1-(5-phospho-D-ribosyl)imidazole (R07404, EC 6.3.4.18). Catalysed by 5-(carboxyamino)imidazole ribonucleotide synthase: AWN88_07970.
Step 7: 5-Carboxyamino-1-(5-phospho-D-ribosyl)imidazole <=> 1-(5-Phospho-D-ribosyl)-5-amino-4-imidazolecarboxylate (R07405, EC 5.4.99.18). Catalysed by 5-(carboxyamino)imidazole ribonucleotide mutase: purE (AWN88_07975).
Step 8: 1-(5-Phospho-D-ribosyl)-5-amino-4-imidazolecarboxylate <=> 1-(5'-Phosphoribosyl)-5-amino-4-(N-succinocarboxamide)-imidazole. ATP + 1-(5-Phospho-D-ribosyl)-5-amino-4-imidazolecarboxylate + L-Aspartate <=> ADP + Orthophosphate + 1-(5'-Phosphoribosyl)-5-amino-4-(N-succinocarboxamide)-imidazole (R04591, EC 6.3.2.6). Catalysed by phosphoribosylaminoimidazole-succinocarboxamide synthase: AWN88_14440, AWN88_17640.
Step 9: 1-(5'-Phosphoribosyl)-5-amino-4-(N-succinocarboxamide)-imidazole <=> 1-(5'-Phosphoribosyl)-5-amino-4-imidazolecarboxamide. 1-(5'-Phosphoribosyl)-5-amino-4-(N-succinocarboxamide)-imidazole <=> Fumarate + 1-(5'-Phosphoribosyl)-5-amino-4-imidazolecarboxamide (R04559, EC 4.3.2.2). Catalysed by adenylosuccinate lyase: AWN88_14430.
Step 10: 1-(5'-Phosphoribosyl)-5-amino-4-imidazolecarboxamide <=> 1-(5'-Phosphoribosyl)-5-formamido-4-imidazolecarboxamide. 10-Formyltetrahydrofolate + 1-(5'-Phosphoribosyl)-5-amino-4-imidazolecarboxamide <=> Tetrahydrofolate + 1-(5'-Phosphoribosyl)-5-formamido-4-imidazolecarboxamide (R04560, EC 2.1.2.3). Catalysed by phosphoribosylaminoimidazolecarboxamide formyltransferase / IMP cyclohydrolase: purH (AWN88_18970).
Step 11: 1-(5'-Phosphoribosyl)-5-formamido-4-imidazolecarboxamide <=> IMP. IMP + H2O <=> 1-(5'-Phosphoribosyl)-5-formamido-4-imidazolecarboxamide (R01127, EC 3.5.4.10). Catalysed by phosphoribosylaminoimidazolecarboxamide formyltransferase / IMP cyclohydrolase: purH.

[Reaction sequence 6]
Step 1: 5-Phospho-alpha-D-ribose 1-diphosphate <=> 1-(5-Phospho-D-ribosyl)-ATP. 1-(5-Phospho-D-ribosyl)-ATP + Diphosphate <=> ATP + 5-Phospho-alpha-D-ribose 1-diphosphate (R01071, EC 2.4.2.17). Catalysed by ATP phosphoribosyltransferase: hisG (AWN88_23040); ATP phosphoribosyltransferase regulatory subunit: hisZ (AWN88_23035).
Step 2: 1-(5-Phospho-D-ribosyl)-ATP <=> Phosphoribosyl-AMP. 1-(5-Phospho-D-ribosyl)-ATP + H2O <=> Phosphoribosyl-AMP + Diphosphate (R04035, EC 3.6.1.31). Catalysed by phosphoribosyl-ATP pyrophosphohydrolase: AWN88_19220.
Step 3: Phosphoribosyl-AMP <=> 5-(5-Phospho-D-ribosylaminoformimino)-1-(5-phosphoribosyl)-imidazole-4-carboxamide. Phosphoribosyl-AMP + H2O <=> 5-(5-Phospho-D-ribosylaminoformimino)-1-(5-phosphoribosyl)-imidazole-4-carboxamide (R04037, EC 3.5.4.19). Catalysed by phosphoribosyl-AMP cyclohydrolase: AWN88_13690.
Step 4: 5-(5-Phospho-D-ribosylaminoformimino)-1-(5-phosphoribosyl)-imidazole-4-carboxamide <=> N-(5'-Phospho-D-1'-ribulosylformimino)-5-amino-1-(5''-phospho-D-ribosyl)-4-imidazolecarboxamide (R04640, EC 5.3.1.16). Catalysed by phosphoribosylformimino-5-aminoimidazole carboxamide ribotide isomerase: AWN88_19230.
Step 5: N-(5'-Phospho-D-1'-ribulosylformimino)-5-amino-1-(5''-phospho-D-ribosyl)-4-imidazolecarboxamide <=> D-erythro-1-(Imidazol-4-yl)glycerol 3-phosphate. N-(5'-Phospho-D-1'-ribulosylformimino)-5-amino-1-(5''-phospho-D-ribosyl)-4-imidazolecarboxamide + L-Glutamine <=> D-erythro-1-(Imidazol-4-yl)glycerol 3-phosphate + 1-(5'-Phosphoribosyl)-5-amino-4-imidazolecarboxamide + L-Glutamate (R04558, EC 4.3.2.10). Catalysed by imidazole glycerol-phosphate synthase subunit HisF: AWN88_19225; imidazole glycerol-phosphate synthase subunit HisH: AWN88_19235.
Step 6: D-erythro-1-(Imidazol-4-yl)glycerol 3-phosphate <=> 3-(Imidazol-4-yl)-2-oxopropyl phosphate. D-erythro-1-(Imidazol-4-yl)glycerol 3-phosphate <=> 3-(Imidazol-4-yl)-2-oxopropyl phosphate + H2O (R03457, EC 4.2.1.19). Catalysed by imidazoleglycerol-phosphate dehydratase: AWN88_19245.
Step 7: 3-(Imidazol-4-yl)-2-oxopropyl phosphate <=> L-Histidinol phosphate. L-Histidinol phosphate + 2-Oxoglutarate <=> 3-(Imidazol-4-yl)-2-oxopropyl phosphate + L-Glutamate (R03243, EC 2.6.1.9). Catalysed by histidinol-phosphate aminotransferase: AWN88_08405, AWN88_24665.
Step 8: L-Histidinol phosphate <=> L-Histidinol. L-Histidinol phosphate + H2O <=> L-Histidinol + Orthophosphate (R03013, EC 3.1.3.15). Catalysed by histidinol-phosphatase: AWN88_01670, AWN88_06440, AWN88_11220.
Step 9: L-Histidinol <=> L-Histidinal. L-Histidinol + NAD+ <=> L-Histidinal + NADH + H+ (R03012, EC 1.1.1.23). Catalysed by histidinol dehydrogenase: AWN88_22050.
Step 10: L-Histidinal <=> L-Histidine. L-Histidinal + H2O + NAD+ <=> L-Histidine + NADH + H+ (R01163, EC 1.1.1.23). Catalysed by histidinol dehydrogenase: AWN88_22050.

[Reaction sequence 7]
Step 1: L-Aspartate <=> 4-Phospho-L-aspartate. ATP + L-Aspartate <=> ADP + 4-Phospho-L-aspartate (R00480, EC 2.7.2.4). Catalysed by aspartate kinase: AWN88_05010.
Step 2: 4-Phospho-L-aspartate <=> L-Aspartate 4-semialdehyde. L-Aspartate 4-semialdehyde + Orthophosphate + NADP+ <=> 4-Phospho-L-aspartate + NADPH + H+ (R02291, EC 1.2.1.11). Catalysed by aspartate-semialdehyde dehydrogenase: AWN88_17330.
Step 3: L-Aspartate 4-semialdehyde <=> (2S,4S)-4-Hydroxy-2,3,4,5-tetrahydrodipicolinate. L-Aspartate 4-semialdehyde + Pyruvate <=> (2S,4S)-4-Hydroxy-2,3,4,5-tetrahydrodipicolinate + H2O (R10147, EC 4.3.3.7). Catalysed by 4-hydroxy-tetrahydrodipicolinate synthase: AWN88_00485, AWN88_02160, AWN88_04230, AWN88_06270, AWN88_17385, AWN88_24110, AWN88_24715.
Step 4: (2S,4S)-4-Hydroxy-2,3,4,5-tetrahydrodipicolinate <=> 2,3,4,5-Tetrahydrodipicolinate. 2,3,4,5-Tetrahydrodipicolinate + NAD+ + H2O <=> (2S,4S)-4-Hydroxy-2,3,4,5-tetrahydrodipicolinate + NADH + H+ (R04198, EC 1.17.1.8). Catalysed by 4-hydroxy-tetrahydrodipicolinate reductase: AWN88_20510. Alternatively: 2,3,4,5-Tetrahydrodipicolinate + NADP+ + H2O <=> (2S,4S)-4-Hydroxy-2,3,4,5-tetrahydrodipicolinate + NADPH + H+ (R04199, EC 1.17.1.8). Catalysed by 4-hydroxy-tetrahydrodipicolinate reductase: AWN88_20510.
Step 5: 2,3,4,5-Tetrahydrodipicolinate <=> N-Succinyl-2-L-amino-6-oxoheptanedioate. Succinyl-CoA + 2,3,4,5-Tetrahydrodipicolinate + H2O <=> CoA + N-Succinyl-2-L-amino-6-oxoheptanedioate (R04365, EC 2.3.1.117). Catalysed by 2,3,4,5-tetrahydropyridine-2,6-dicarboxylate N-succinyltransferase: AWN88_21400.
Step 6: N-Succinyl-2-L-amino-6-oxoheptanedioate <=> N-Succinyl-LL-2,6-diaminoheptanedioate. N-Succinyl-LL-2,6-diaminoheptanedioate + 2-Oxoglutarate <=> N-Succinyl-2-L-amino-6-oxoheptanedioate + L-Glutamate (R04475, EC 2.6.1.17). Catalysed by acetylornithine/N-succinyldiaminopimelate aminotransferase: AWN88_21715.
Step 7: N-Succinyl-LL-2,6-diaminoheptanedioate <=> LL-2,6-Diaminoheptanedioate. N-Succinyl-LL-2,6-diaminoheptanedioate + H2O <=> Succinate + LL-2,6-Diaminoheptanedioate (R02734, EC 3.5.1.18). Catalysed by succinyl-diaminopimelate desuccinylase: AWN88_21395.
Step 8: LL-2,6-Diaminoheptanedioate <=> meso-2,6-Diaminoheptanedioate (R02735, EC 5.1.1.7). Catalysed by diaminopimelate epimerase: AWN88_18360.
Step 9: meso-2,6-Diaminoheptanedioate <=> L-Lysine. meso-2,6-Diaminoheptanedioate <=> L-Lysine + CO2 (R00451, EC 4.1.1.20). Catalysed by diaminopimelate decarboxylase: AWN88_08465, AWN88_13350.

[Reaction sequence 8]
Step 1: ADP <=> dADP. dADP + Thioredoxin disulfide + H2O <=> Thioredoxin + ADP (R02017, EC 1.17.4.1). Catalysed by ribonucleoside-diphosphate reductase alpha chain: AWN88_13595, AWN88_19380, AWN88_19980; ribonucleoside-diphosphate reductase beta chain: AWN88_19385, AWN88_19985.
Step 2: dADP <=> dATP. ATP + dADP <=> ADP + dATP (R01137, EC 2.7.4.6). Catalysed by nucleoside-diphosphate kinase: ndk (AWN88_25185).
Step 3: New starting compound: GDP <=> dGDP. dGDP + Thioredoxin disulfide + H2O <=> GDP + Thioredoxin (R02019, EC 1.17.4.1). Catalysed by ribonucleoside-diphosphate reductase alpha chain: AWN88_13595, AWN88_19380, AWN88_19980; ribonucleoside-diphosphate reductase beta chain: AWN88_19385, AWN88_19985.
Step 4: dGDP <=> dGTP. ATP + dGDP <=> ADP + dGTP (R01857, EC 2.7.4.6). Catalysed by nucleoside-diphosphate kinase: ndk.
Step 5: New starting compound: CDP <=> dCDP. dCDP + Thioredoxin disulfide + H2O <=> Thioredoxin + CDP (R02024, EC 1.17.4.1). Catalysed by ribonucleoside-diphosphate reductase alpha chain: AWN88_13595, AWN88_19380, AWN88_19980; ribonucleoside-diphosphate reductase beta chain: AWN88_19385, AWN88_19985.
Step 6: dCDP <=> dCTP. ATP + dCDP <=> ADP + dCTP (R02326, EC 2.7.4.6). Catalysed by nucleoside-diphosphate kinase: ndk.
Step 7: New starting compound: UDP <=> dUDP. dUDP + Thioredoxin disulfide + H2O <=> Thioredoxin + UDP (R02018, EC 1.17.4.1). Catalysed by ribonucleoside-diphosphate reductase alpha chain: AWN88_13595, AWN88_19380, AWN88_19980; ribonucleoside-diphosphate reductase beta chain: AWN88_19385, AWN88_19985.
Step 8: dUDP <=> dUTP. ATP + dUDP <=> ADP + dUTP (R02331, EC 2.7.4.6). Catalysed by nucleoside-diphosphate kinase: ndk.

[Reaction sequence 9]
Step 1: GTP <=> Formamidopyrimidine nucleoside triphosphate. GTP + H2O <=> Formamidopyrimidine nucleoside triphosphate (R00428, EC 3.5.4.16). Catalysed by GTP cyclohydrolase IA: AWN88_13685.
Step 2: Formamidopyrimidine nucleoside triphosphate <=> 2,5-Diaminopyrimidine nucleoside triphosphate. Formamidopyrimidine nucleoside triphosphate + H2O <=> 2,5-Diaminopyrimidine nucleoside triphosphate + Formate (R05046, EC 3.5.4.16). Catalysed by GTP cyclohydrolase IA: AWN88_13685.
Step 3: 2,5-Diaminopyrimidine nucleoside triphosphate <=> 2,5-Diamino-6-(5'-triphosphoryl-3',4'-trihydroxy-2'-oxopentyl)-amino-4-oxopyrimidine (R05048, EC 3.5.4.16). Catalysed by GTP cyclohydrolase IA: AWN88_13685.
Step 4: 2,5-Diamino-6-(5'-triphosphoryl-3',4'-trihydroxy-2'-oxopentyl)-amino-4-oxopyrimidine <=> 7,8-Dihydroneopterin 3'-triphosphate. 7,8-Dihydroneopterin 3'-triphosphate + H2O <=> 2,5-Diamino-6-(5'-triphosphoryl-3',4'-trihydroxy-2'-oxopentyl)-amino-4-oxopyrimidine (R04639, EC 3.5.4.16). Catalysed by GTP cyclohydrolase IA: AWN88_13685.
Step 5: 7,8-Dihydroneopterin 3'-triphosphate <=> 6-Carboxy-5,6,7,8-tetrahydropterin. 7,8-Dihydroneopterin 3'-triphosphate + H2O <=> 6-Carboxy-5,6,7,8-tetrahydropterin + Acetaldehyde + Triphosphate (R09959, EC 4.1.2.50). Catalysed by 6-pyruvoyltetrahydropterin/6-carboxytetrahydropterin synthase: AWN88_03645.
Step 6: 6-Carboxy-5,6,7,8-tetrahydropterin <=> 7-Carboxy-7-carbaguanine. 6-Carboxy-5,6,7,8-tetrahydropterin <=> 7-Carboxy-7-carbaguanine + Ammonia (R10002, EC 4.3.99.3). Catalysed by 7-carboxy-7-deazaguanine synthase: AWN88_03640.

The pathway described above: Metabolic pathways - Agrobacterium tumefaciens S33
KEGG pathway ata01100
Class: Pathway map
